One subsystem of 326523.5 (emmamglass/ProbioticsAndWomensHealth), a genome-scale metabolic model of Neisseria zoodegmatis: 11 reactions and 18 genes.
The model file names no subsystems; reactions are grouped by the subsystem or pathway that their identifiers have in BiGG, VMH, KEGG or MetaCyc, so a group may be only a fragment of its pathway.
Gene identifiers with a prefix, such as nzo:SAMEA4504057_1164, appear to be sequence matches in KEGG and can belong to other species.

- Succinate + Q <=> Fumarate + QH2 in the cytosol. Complex_II (EC 1.3.5.1), encoded by nzo:SAMEA4504057_1164 or nzo:SAMEA4504057_1165 or nzo:SAMEA4504057_1167 or nzo:SAMEA4504057_1166 or gap:GAPWK_1458 or lhk:LHK_02418.
- L-Malate <=> H2O + Fumarate in the cytosol. Fumarate Hydratase (EC 4.2.1.2), encoded by nzo:SAMEA4504057_2286 or nzo:SAMEA4504057_2290 or ccv:CCV52592_0433.
- Succinyl-CoA + Dihydrolipoamide-E <=> S-Succinyldihydrolipoamide-E + CoA in the cytosol. 2-oxoacid dehydrogenase family protein (EC 2.3.1.61), encoded by nzo:SAMEA4504057_1171.
- Enzyme N6-(lipoyl)lysine + 3-Carboxy-1-hydroxypropyl-ThPP <=> S-Succinyldihydrolipoamide-E + TPP in the cytosol. 2-oxoglutarate dehydrogenase E1 component, putative / oxoglutarate decarboxylase, putative / alpha-ketoglutaric dehydrogenase, putative (EC 1.2.4.2), encoded by nzo:SAMEA4504057_1170.
- 2-Oxoglutarate + TPP + H+ => 3-Carboxy-1-hydroxypropyl-ThPP + CO2 in the cytosol. 2-Oxoglutarate Dehydrogenase E1 Component, Putative / Oxoglutarate Decarboxylase, Putative / Alpha-Ketoglutaric Dehydrogenase, Putative (EC 1.2.4.2), encoded by nzo:SAMEA4504057_1170.
- NAD + L-Malate <=> NADH + Oxaloacetate + H+ in the cytosol. Malate Dehydrogenase (Nad) (EC 1.1.1.299, 1.1.1.37), encoded by nzo:SAMEA4504057_1163.
- H2O + Acetyl-CoA + Oxaloacetate => CoA + H+ + Citrate in the cytosol. Citrate Synthase (EC 2.3.3.1, 2.3.3.16, 2.3.3.3), encoded by vtu:IX91_24070 or nzo:SAMEA4504057_1169.
- Citrate <=> H2O + cis-Aconitate in the cytosol. Aconitate Hydratase (EC 4.2.1.3, 4.2.1.4), encoded by dex:HWD60_11570 or hyf:DTO96_101282 or nzo:SAMEA4504057_0545.
- cis-Aconitate + H2O <=> Isocitrate in the cytosol. Aconitate Hydratase, Cytoplasmic, Putative / Citrate Hydro-Lyase/Aconitase, Putative (EC 4.2.1.3), encoded by dex:HWD60_11570 or hyf:DTO96_101282 or nzo:SAMEA4504057_0545.
- NADP + Isocitrate <=> NADPH + H+ + Oxalosuccinate in the cytosol. Isocitrate:Nadp+ Oxidoreductase (EC 1.1.1.42), encoded by nzo:SAMEA4504057_1772.
- Oxalosuccinate + H+ => CO2 + 2-Oxoglutarate in the cytosol. IDH (ambiguous) (EC 1.1.1.42, 4.1.1.-), encoded by nzo:SAMEA4504057_1772.

Genes: nzo:SAMEA4504057_1170, nzo:SAMEA4504057_1164, nzo:SAMEA4504057_1165, nzo:SAMEA4504057_1167, nzo:SAMEA4504057_1166, gap:GAPWK_1458, lhk:LHK_02418, nzo:SAMEA4504057_1171, nzo:SAMEA4504057_2286, nzo:SAMEA4504057_2290, ccv:CCV52592_0433, dex:HWD60_11570, hyf:DTO96_101282, nzo:SAMEA4504057_0545, nzo:SAMEA4504057_1772, vtu:IX91_24070, nzo:SAMEA4504057_1169, nzo:SAMEA4504057_1163

Subsystem: Citrate cycle (TCA cycle)